1719.86 (emmamglass/Bacterial_Pathogens_GENRE_Database): Pentose and glucuronate interconversions
Organism: Corynebacterium pseudotuberculosis
3 reactions and 4 genes.
The model file names no subsystems; reactions are grouped by the subsystem or pathway that their identifiers have in BiGG, VMH, KEGG or MetaCyc, so a group may be only a fragment of its pathway.
Identifiers like cpl:Cp3995_0679 are KEGG genes, often of other species, which seem to stand in for this genome's matching genes.

- UTP + Glucose-1-phosphate <-> UDP-glucose + PPi in the cytosol. GALU (EC 2.7.7.9), encoded by cpl:Cp3995_0679.
- 2-Dehydro-3-deoxy-D-xylonate <-> Glycolaldehyde + Pyruvate in the cytosol. 2-Dehydro-3-Deoxy-D-Pentonate Glycolaldehyde-Lyase (Pyruvate-Forming) (EC 4.1.2.28), encoded by csq:CSCA_4464 or pbs:Plabr_4231.
- 2-keto-3-deoxygluconate + NAD <-> 2,5-Diketo-3-deoxy-D-gluconate + NADH + H+ in the cytosol. 2-Dehydro-3-deoxy-D-gluconate:NAD+ 5-oxidoreductase (EC 1.1.1.125, 1.1.1.127), encoded by spoa:EQM13_05535.